glutathione-peroxide redox reactions in an organism or community that the file does not name
Subsystem of GCA_036503815.1 (dienerlab/2026_strain_course), a genome-scale metabolic model of an organism or community that the file does not name. It holds 5 reactions and 2 genes.

1. glutathione:NAD+ oxidoreductase (rxn00070_c0), EC 1.8.1.7
   NAD + 2 GSH <=> H+ + NADH + Oxidized glutathione  (cytosol)
   Genes: AP027764_1_236

2. glutathione:NADP+ oxidoreductase (rxn00086_c0), EC 1.8.1.7
   2 GSH + NADP <=> H+ + Oxidized glutathione + NADPH  (cytosol)
   Genes: AP027764_1_236

3. Glutathione:hydrogen-peroxide oxidoreductase (rxn00205_c0), EC 1.11.1.9
   H2O2 + 2 GSH => 2 H2O + Oxidized glutathione  (cytosol)
   Genes: AP027764_1_2165

4. Glutathione: 5-HPETE oxidoreductase (rxn04840_c0), EC 1.11.1.9
   2 GSH + 5(S)-HPETE => H2O + Oxidized glutathione + 5-HETE  (cytosol)
   Genes: AP027764_1_2165

5. Glutathione: 15-HPETE oxidoreductase (rxn04841_c0), EC 1.11.1.9
   2 GSH + 15(S)-HPETE => H2O + Oxidized glutathione + 15(S)-HETE  (cytosol)
   Genes: AP027764_1_2165